Lipopolysaccharide biosynthesis in Sphingobium indicum UT26S
Subsystem of KBase model GCF_000091125.1, a genome-scale metabolic model of Sphingobium indicum UT26S. It holds 18 reactions and 3 genes.
The model file names no subsystems; reactions are grouped by the subsystem or pathway that their identifiers have in BiGG, VMH, KEGG or MetaCyc, so a group may be only a fragment of its pathway.

- H2O + Phosphoenolpyruvate + D-Arabinose5-phosphate => Phosphate + 3-Deoxy-D-manno-octulosonate8-phosphate in the cytosol. phosphoenolpyruvate:D-arabinose-5-phosphate C-(1-carboxyvinyl)transferase (phosphate-hydrolysing, 2-carboxy-2-oxoethyl-forming) (EC 2.5.1.55, 4.1.2.16), encoded by kdsA.
- H2O + 3-Deoxy-D-manno-octulosonate8-phosphate => Phosphate + KDO in the cytosol. 3-Deoxy-D-manno-octulosonate-8-phosphate 8-phosphohydrolase (EC 3.1.3.45), no gene assigned.
- CTP + KDO => PPi + H+ + CMP-KDO in the cytosol. CTP:3-deoxy-D-manno-octulosonate cytidylyltransferase (EC 2.7.7.38), encoded by SJA_RS14820.
- CMP-KDO + Lipid IV(A) => CMP + H+ + KDO-lipid IV(A) in the cytosol. CMP-3-deoxy-D-manno-oct-2-ulosonate:lipid IVA 3-deoxy-D-manno-oct-2-ulosonate transferase (EC 2.4.99.12), no gene assigned.
- CMP-KDO + KDO-lipid IV(A) => CMP + H+ + kdo2-lipid iva in the cytosol. CMP-3-deoxy-D-manno-oct-2-ulosonate:(KDO)-lipid IVA 3-deoxy-D-manno-oct-2-ulosonate transferase (EC 2.4.99.13), no gene assigned.
- kdo2-lipid iva + Dodecanoyl-ACP => Lauroyl-KDO2-lipid IV(A) + ACP in the cytosol. Endotoxin Synthesis (lauroyl transferase) (EC 2.3.1.-, 2.3.1.241), encoded by SJA_RS10085.
- Lauroyl-KDO2-lipid IV(A) + Myristoyl-ACP => kdo2-lipid a + ACP in the cytosol. Endotoxin Synthesis (myristoyl transferase) (EC 2.3.1.-), no gene assigned.
- Sedoheptulose7-phosphate => D-Glycero-D-manno-heptose7-phosphate in the cytosol. D-glycero-beta-D-manno-heptose-7-phosphate aldose-ketose-isomerase (EC 5.3.1.28), no gene assigned.
- ATP + D-Glycero-D-manno-heptose7-phosphate => ADP + H+ + D-Glycero-D-manno-heptose1-7-bisphosphate in the cytosol. ATP:D-glycero-beta-D-manno-heptose 7-phosphate 1-phosphotransferase (EC 2.7.1.167), no gene assigned.
- H2O + D-Glycero-D-manno-heptose1-7-bisphosphate => Phosphate + D-Glycero-D-manno-heptose1-phosphate in the cytosol. D-glycero-beta-D-manno-heptose 1,7-bisphosphate 7-phosphohydrolase (EC 3.1.3.82), no gene assigned.
- ATP + D-Glycero-D-manno-heptose1-phosphate => PPi + ADP-D-glycero-D-manno-heptose in the cytosol. ATP:D-glycero-beta-D-manno-heptose 1-phosphate adenylyltransferase (EC 2.7.7.70), no gene assigned.
- ADP-D-glycero-D-manno-heptose => ADP-L-glycero-D-manno-heptose in the cytosol. ADP-D-glycero-D-manno-heptose 6-epimerase (EC 5.1.3.20), no gene assigned.
- UDP-N-acetylglucosamine + H+ + HMA => UDP-3-O-(beta-hydroxymyristoyl)-N-acetylglucosamine + ACP in the cytosol. (R)-3-Hydroxytetradecanoly-[acyl-carrier-protein]:UDP-N-acetyl-glucosamine 3-O-(3-hydroxytetradecanoyl)transferase (EC 2.3.1.129), no gene assigned.
- H2O + UDP-3-O-(beta-hydroxymyristoyl)-N-acetylglucosamine => Acetate + UDP-3-O-(beta-hydroxymyristoyl)-D-glucosamine in the cytosol. UDP-3-O-[(3R)-3-hydroxymyristoyl]-N-acetylglucosamine amidohydrolase (EC 3.5.1.108), no gene assigned.
- UDP-3-O-(beta-hydroxymyristoyl)-D-glucosamine + HMA => UDP-2,3-bis(3-hydroxytetradecanoyl)glucosamine + ACP in the cytosol. (3R)-3-hydroxymyristoyl-[acyl-carrier protein]:UDP-3-O-[(3R)-3-hydroxymyristoyl]-alpha-D-glucosamine N-acetyltransferase (EC 2.3.1.191), no gene assigned.
- H2O + UDP-2,3-bis(3-hydroxytetradecanoyl)glucosamine => 2 H+ + UMP + Lipid X in the cytosol. UDP-2,3-bis[(3R)-3-hydroxymyristoyl]-alpha-D-glucosamine 2,3-bis[(3R)-3-hydroxymyristoyl]-beta-D-glucosaminyl 1-phosphate phosphohydrolase (EC 3.6.1.54), no gene assigned.
- UDP-2,3-bis(3-hydroxytetradecanoyl)glucosamine + Lipid X => UDP + Lipid A disaccharide in the cytosol. UDP-2,3-bis(3-hydroxytetradecanoyl)glucosamine:2,3-bis-(3-hydroxytetradecanoyl)-alpha-D-glucosaminyl-1-phosphate 2,3-bis(3-hydroxytetradecanoyl)-glucosaminyltransferase (EC 2.4.1.182), no gene assigned.
- ATP + Lipid A disaccharide => ADP + H+ + Lipid IV(A) in the cytosol. ATP:2,3,2',3'-tetrakis(3-hydroxytetradecanoyl)-D-glucosaminyl-beta-D-1,6-glucosaminyl-alpha-phosphate 4-O'-phosphotransferase (EC 2.7.1.130), no gene assigned.

Genes: kdsA, SJA_RS14820, SJA_RS10085